Pathway: Metabolic pathways - Gloeobacter morelensis (part 1 of 6)
KEGG pathway gml01100
Organism: Gloeobacter morelensis (Prokaryotes > Bacteria > Cyanobacteriota > Gloeobacter)
Projected from a reference pathway through KEGG orthologs, so not all of it need apply to this organism.
Class: Pathway map

## Fatty acid biosynthesis, elongation (module M00083, complete in this genome)
(1) Acetyl-[acyl-carrier protein] + Malonyl-[acyl-carrier protein] <=> Acetoacetyl-[acp]. Acetyl-[acyl-carrier protein] + Malonyl-[acyl-carrier protein] <=> Acetoacetyl-[acp] + CO2 + Acyl-carrier protein (R04355, EC 2.3.1.179). Catalysed by 3-oxoacyl-[acyl-carrier-protein] synthase II: fabF (ISF26_02145), ISF26_22940.
(2) Acetoacetyl-[acp] <=> (3R)-3-Hydroxybutanoyl-[acyl-carrier protein]. (3R)-3-Hydroxybutanoyl-[acyl-carrier protein] + NADP+ <=> Acetoacetyl-[acp] + NADPH + H+ (R04533, EC 1.1.1.100). Catalysed by 3-oxoacyl-[acyl-carrier protein] reductase: ISF26_08120, fabG (ISF26_14950).
(3) (3R)-3-Hydroxybutanoyl-[acyl-carrier protein] <=> But-2-enoyl-[acyl-carrier protein]. (3R)-3-Hydroxybutanoyl-[acyl-carrier protein] <=> But-2-enoyl-[acyl-carrier protein] + H2O (R04428, EC 4.2.1.59). Catalysed by 3-hydroxyacyl-[acyl-carrier-protein] dehydratase: fabZ (ISF26_00995).
(4) But-2-enoyl-[acyl-carrier protein] <=> Butyryl-[acp]. Butyryl-[acp] + NAD+ <=> But-2-enoyl-[acyl-carrier protein] + NADH + H+ (R04429, EC 1.3.1.9). Catalysed by enoyl-[acyl-carrier protein] reductase I: fabI (ISF26_05690). Alternatively: Butyryl-[acp] + NADP+ <=> But-2-enoyl-[acyl-carrier protein] + NADPH + H+ (R04430, EC 1.3.1.10). Catalysed by enoyl-[acyl-carrier protein] reductase I: fabI.
(5) Butyryl-[acp] + Malonyl-[acyl-carrier protein] <=> 3-Oxohexanoyl-[acp]. Butyryl-[acp] + Malonyl-[acyl-carrier protein] <=> 3-Oxohexanoyl-[acp] + CO2 + Acyl-carrier protein (R04952, EC 2.3.1.179). Catalysed by 3-oxoacyl-[acyl-carrier-protein] synthase II: fabF, ISF26_22940.
(6) 3-Oxohexanoyl-[acp] <=> (3R)-3-Hydroxyhexanoyl-[acyl-carrier protein]. (3R)-3-Hydroxyhexanoyl-[acyl-carrier protein] + NADP+ <=> 3-Oxohexanoyl-[acp] + NADPH + H+ (R04953, EC 1.1.1.100). Catalysed by 3-oxoacyl-[acyl-carrier protein] reductase: ISF26_08120, fabG.
(7) (3R)-3-Hydroxyhexanoyl-[acyl-carrier protein] <=> trans-Hex-2-enoyl-[acp]. (3R)-3-Hydroxyhexanoyl-[acyl-carrier protein] <=> trans-Hex-2-enoyl-[acp] + H2O (R04954, EC 4.2.1.59). Catalysed by 3-hydroxyacyl-[acyl-carrier-protein] dehydratase: fabZ.
(8) trans-Hex-2-enoyl-[acp] <=> Hexanoyl-[acp]. Hexanoyl-[acp] + NAD+ <=> trans-Hex-2-enoyl-[acp] + NADH + H+ (R04955, EC 1.3.1.9). Catalysed by enoyl-[acyl-carrier protein] reductase I: fabI. Alternatively: Hexanoyl-[acp] + NADP+ <=> trans-Hex-2-enoyl-[acp] + NADPH + H+ (R04956, EC 1.3.1.10). Catalysed by enoyl-[acyl-carrier protein] reductase I: fabI.
(9) Hexanoyl-[acp] + Malonyl-[acyl-carrier protein] <=> 3-Oxooctanoyl-[acp]. Hexanoyl-[acp] + Malonyl-[acyl-carrier protein] <=> 3-Oxooctanoyl-[acp] + CO2 + Acyl-carrier protein (R04957, EC 2.3.1.179). Catalysed by 3-oxoacyl-[acyl-carrier-protein] synthase II: fabF, ISF26_22940.
(10) 3-Oxooctanoyl-[acp] <=> (3R)-3-Hydroxyoctanoyl-[acyl-carrier protein]. (3R)-3-Hydroxyoctanoyl-[acyl-carrier protein] + NADP+ <=> 3-Oxooctanoyl-[acp] + NADPH + H+ (R04536, EC 1.1.1.100). Catalysed by 3-oxoacyl-[acyl-carrier protein] reductase: ISF26_08120, fabG.
(11) (3R)-3-Hydroxyoctanoyl-[acyl-carrier protein] <=> trans-Oct-2-enoyl-[acp]. (3R)-3-Hydroxyoctanoyl-[acyl-carrier protein] <=> trans-Oct-2-enoyl-[acp] + H2O (R04537, EC 4.2.1.59). Catalysed by 3-hydroxyacyl-[acyl-carrier-protein] dehydratase: fabZ.
(12) trans-Oct-2-enoyl-[acp] <=> Octanoyl-[acp]. Octanoyl-[acp] + NAD+ <=> trans-Oct-2-enoyl-[acp] + NADH + H+ (R04958, EC 1.3.1.9). Catalysed by enoyl-[acyl-carrier protein] reductase I: fabI. Alternatively: Octanoyl-[acp] + NADP+ <=> trans-Oct-2-enoyl-[acp] + NADPH + H+ (R04959, EC 1.3.1.10). Catalysed by enoyl-[acyl-carrier protein] reductase I: fabI.
(13) Octanoyl-[acp] + Malonyl-[acyl-carrier protein] <=> 3-Oxodecanoyl-[acp]. Octanoyl-[acp] + Malonyl-[acyl-carrier protein] <=> 3-Oxodecanoyl-[acp] + CO2 + Acyl-carrier protein (R04960, EC 2.3.1.179). Catalysed by 3-oxoacyl-[acyl-carrier-protein] synthase II: fabF, ISF26_22940.
(14) 3-Oxodecanoyl-[acp] <=> (3R)-3-Hydroxydecanoyl-[acyl-carrier protein]. (3R)-3-Hydroxydecanoyl-[acyl-carrier protein] + NADP+ <=> 3-Oxodecanoyl-[acp] + NADPH (R04534, EC 1.1.1.100). Catalysed by 3-oxoacyl-[acyl-carrier protein] reductase: ISF26_08120, fabG.
(15) (3R)-3-Hydroxydecanoyl-[acyl-carrier protein] <=> trans-Dec-2-enoyl-[acp]. (3R)-3-Hydroxydecanoyl-[acyl-carrier protein] <=> trans-Dec-2-enoyl-[acp] + H2O (R04535, EC 4.2.1.59). Catalysed by 3-hydroxyacyl-[acyl-carrier-protein] dehydratase: fabZ.
(16) trans-Dec-2-enoyl-[acp] <=> Decanoyl-[acp]. Decanoyl-[acp] + NAD+ <=> trans-Dec-2-enoyl-[acp] + NADH + H+ (R04961, EC 1.3.1.9). Catalysed by enoyl-[acyl-carrier protein] reductase I: fabI. Alternatively: Decanoyl-[acp] + NADP+ <=> trans-Dec-2-enoyl-[acp] + NADPH + H+ (R04962, EC 1.3.1.10). Catalysed by enoyl-[acyl-carrier protein] reductase I: fabI.
(17) Decanoyl-[acp] + Malonyl-[acyl-carrier protein] <=> 3-Oxododecanoyl-[acp]. Decanoyl-[acp] + Malonyl-[acyl-carrier protein] <=> 3-Oxododecanoyl-[acp] + CO2 + Acyl-carrier protein (R04963, EC 2.3.1.179). Catalysed by 3-oxoacyl-[acyl-carrier-protein] synthase II: fabF, ISF26_22940.
(18) 3-Oxododecanoyl-[acp] <=> (3R)-3-Hydroxydodecanoyl-[acyl-carrier protein]. (3R)-3-Hydroxydodecanoyl-[acyl-carrier protein] + NADP+ <=> 3-Oxododecanoyl-[acp] + NADPH + H+ (R04964, EC 1.1.1.100). Catalysed by 3-oxoacyl-[acyl-carrier protein] reductase: ISF26_08120, fabG.
(19) (3R)-3-Hydroxydodecanoyl-[acyl-carrier protein] <=> trans-Dodec-2-enoyl-[acp]. (3R)-3-Hydroxydodecanoyl-[acyl-carrier protein] <=> trans-Dodec-2-enoyl-[acp] + H2O (R04965, EC 4.2.1.59). Catalysed by 3-hydroxyacyl-[acyl-carrier-protein] dehydratase: fabZ.
(20) trans-Dodec-2-enoyl-[acp] <=> Dodecanoyl-[acyl-carrier protein]. Dodecanoyl-[acyl-carrier protein] + NAD+ <=> trans-Dodec-2-enoyl-[acp] + NADH + H+ (R04724, EC 1.3.1.9). Catalysed by enoyl-[acyl-carrier protein] reductase I: fabI. Alternatively: Dodecanoyl-[acyl-carrier protein] + NADP+ <=> trans-Dodec-2-enoyl-[acp] + NADPH + H+ (R04725, EC 1.3.1.10). Catalysed by enoyl-[acyl-carrier protein] reductase I: fabI.
(21) Dodecanoyl-[acyl-carrier protein] + Malonyl-[acyl-carrier protein] <=> 3-Oxotetradecanoyl-[acp]. Dodecanoyl-[acyl-carrier protein] + Malonyl-[acyl-carrier protein] <=> 3-Oxotetradecanoyl-[acp] + CO2 + Acyl-carrier protein (R04726, EC 2.3.1.179). Catalysed by 3-oxoacyl-[acyl-carrier-protein] synthase II: fabF, ISF26_22940.
(22) 3-Oxotetradecanoyl-[acp] <=> (3R)-3-Hydroxytetradecanoyl-[acyl-carrier protein]. (3R)-3-Hydroxytetradecanoyl-[acyl-carrier protein] + NADP+ <=> 3-Oxotetradecanoyl-[acp] + NADPH + H+ (R04566, EC 1.1.1.100). Catalysed by 3-oxoacyl-[acyl-carrier protein] reductase: ISF26_08120, fabG.
(23) (3R)-3-Hydroxytetradecanoyl-[acyl-carrier protein] <=> trans-Tetradec-2-enoyl-[acp]. (3R)-3-Hydroxytetradecanoyl-[acyl-carrier protein] <=> trans-Tetradec-2-enoyl-[acp] + H2O (R04568, EC 4.2.1.59). Catalysed by 3-hydroxyacyl-[acyl-carrier-protein] dehydratase: fabZ.
(24) trans-Tetradec-2-enoyl-[acp] <=> Tetradecanoyl-[acp]. Tetradecanoyl-[acp] + NAD+ <=> trans-Tetradec-2-enoyl-[acp] + NADH + H+ (R04966, EC 1.3.1.9). Catalysed by enoyl-[acyl-carrier protein] reductase I: fabI. Alternatively: Tetradecanoyl-[acp] + NADP+ <=> trans-Tetradec-2-enoyl-[acp] + NADPH + H+ (R04967, EC 1.3.1.10). Catalysed by enoyl-[acyl-carrier protein] reductase I: fabI.
(25) Tetradecanoyl-[acp] + Malonyl-[acyl-carrier protein] <=> 3-Oxohexadecanoyl-[acp]. Tetradecanoyl-[acp] + Malonyl-[acyl-carrier protein] <=> 3-Oxohexadecanoyl-[acp] + CO2 + Acyl-carrier protein (R04968, EC 2.3.1.179). Catalysed by 3-oxoacyl-[acyl-carrier-protein] synthase II: fabF, ISF26_22940.
(26) 3-Oxohexadecanoyl-[acp] <=> (3R)-3-Hydroxypalmitoyl-[acyl-carrier protein]. (3R)-3-Hydroxypalmitoyl-[acyl-carrier protein] + NADP+ <=> 3-Oxohexadecanoyl-[acp] + NADPH + H+ (R04543, EC 1.1.1.100). Catalysed by 3-oxoacyl-[acyl-carrier protein] reductase: ISF26_08120, fabG.
(27) (3R)-3-Hydroxypalmitoyl-[acyl-carrier protein] <=> trans-Hexadec-2-enoyl-[acp]. (3R)-3-Hydroxypalmitoyl-[acyl-carrier protein] <=> trans-Hexadec-2-enoyl-[acp] + H2O (R04544, EC 4.2.1.59). Catalysed by 3-hydroxyacyl-[acyl-carrier-protein] dehydratase: fabZ.
(28) trans-Hexadec-2-enoyl-[acp] <=> Hexadecanoyl-[acp]. Hexadecanoyl-[acp] + NAD+ <=> trans-Hexadec-2-enoyl-[acp] + NADH + H+ (R04969, EC 1.3.1.9). Catalysed by enoyl-[acyl-carrier protein] reductase I: fabI. Alternatively: Hexadecanoyl-[acp] + NADP+ <=> trans-Hexadec-2-enoyl-[acp] + NADPH + H+ (R04970, EC 1.3.1.10). Catalysed by enoyl-[acyl-carrier protein] reductase I: fabI.

## Reductive pentose phosphate cycle (Calvin cycle) (module M00165, complete in this genome)
(1) CO2 + D-Ribulose 1,5-bisphosphate <=> 3-Phospho-D-glycerate. D-Ribulose 1,5-bisphosphate + CO2 + H2O <=> 2 3-Phospho-D-glycerate (R00024, EC 4.1.1.39). Catalysed by ribulose-bisphosphate carboxylase large chain: ISF26_14725; ribulose-bisphosphate carboxylase small chain: ISF26_14735.
(2) 3-Phospho-D-glycerate <=> 3-Phospho-D-glyceroyl phosphate. ATP + 3-Phospho-D-glycerate <=> ADP + 3-Phospho-D-glyceroyl phosphate (R01512, EC 2.7.2.3). Catalysed by phosphoglycerate kinase: ISF26_22690.
(3) 3-Phospho-D-glyceroyl phosphate <=> D-Glyceraldehyde 3-phosphate. D-Glyceraldehyde 3-phosphate + Orthophosphate + NAD+ <=> 3-Phospho-D-glyceroyl phosphate + NADH + H+ (R01061, EC 1.2.1.12, 1.2.1.59). Catalysed by glyceraldehyde 3-phosphate dehydrogenase (phosphorylating): gap (ISF26_12670); glyceraldehyde-3-phosphate dehydrogenase (NAD(P)+) (phosphorylating): ISF26_16420. Alternatively: D-Glyceraldehyde 3-phosphate + Orthophosphate + NADP+ <=> 3-Phospho-D-glyceroyl phosphate + NADPH + H+ (R01063, EC 1.2.1.59). Catalysed by glyceraldehyde-3-phosphate dehydrogenase (NAD(P)+) (phosphorylating): ISF26_16420.
(4) D-Glyceraldehyde 3-phosphate <=> Glycerone phosphate (R01015, EC 5.3.1.1). Catalysed by triosephosphate isomerase (TIM): ISF26_11025.
(5) D-Glyceraldehyde 3-phosphate + Glycerone phosphate <=> D-Fructose 1,6-bisphosphate. D-Fructose 1,6-bisphosphate <=> Glycerone phosphate + D-Glyceraldehyde 3-phosphate (R01068, EC 4.1.2.13). Catalysed by fructose-bisphosphate aldolase, class II: ISF26_05415; fructose-bisphosphate aldolase, class I: ISF26_11110.
(6) D-Fructose 1,6-bisphosphate <=> D-Fructose 6-phosphate. D-Fructose 1,6-bisphosphate + H2O <=> D-Fructose 6-phosphate + Orthophosphate (R00762, EC 3.1.3.11). Catalysed by fructose-1,6-bisphosphatase I: fbp (ISF26_23165); fructose-1,6-bisphosphatase II / sedoheptulose-1,7-bisphosphatase: glpX (ISF26_14640).
(7) D-Fructose 6-phosphate + D-Glyceraldehyde 3-phosphate <=> D-Erythrose 4-phosphate + D-Xylulose 5-phosphate (R01067, EC 2.2.1.1). Catalysed by transketolase: tkt (ISF26_00725).
(8) D-Erythrose 4-phosphate + Glycerone phosphate <=> Sedoheptulose 1,7-bisphosphate. Sedoheptulose 1,7-bisphosphate <=> Glycerone phosphate + D-Erythrose 4-phosphate (R01829, EC 4.1.2.13). Catalysed by fructose-bisphosphate aldolase, class II: ISF26_05415; fructose-bisphosphate aldolase, class I: ISF26_11110.
(9) From the product of step 7: D-Erythrose 4-phosphate + D-Fructose 6-phosphate <=> Sedoheptulose 7-phosphate + D-Glyceraldehyde 3-phosphate. Sedoheptulose 7-phosphate + D-Glyceraldehyde 3-phosphate <=> D-Erythrose 4-phosphate + D-Fructose 6-phosphate (R08575, EC 2.2.1.2). Catalysed by transaldolase: ISF26_02030, tal (ISF26_21135).
(10) From the product of step 8: Sedoheptulose 1,7-bisphosphate <=> Sedoheptulose 7-phosphate. Sedoheptulose 1,7-bisphosphate + H2O <=> Sedoheptulose 7-phosphate + Orthophosphate (R01845, EC 3.1.3.11, 3.1.3.37). Catalysed by fructose-1,6-bisphosphatase II / sedoheptulose-1,7-bisphosphatase: glpX.
(11) Sedoheptulose 7-phosphate + D-Glyceraldehyde 3-phosphate <=> D-Ribose 5-phosphate + D-Xylulose 5-phosphate (R01641, EC 2.2.1.1). Catalysed by transketolase: tkt.
(12) D-Ribose 5-phosphate <=> D-Ribulose 5-phosphate (R01056, EC 5.3.1.6). Catalysed by ribose 5-phosphate isomerase A: rpiA (ISF26_11635); ribose 5-phosphate isomerase B: rpiB (ISF26_04620).
(13) From the product of step 11: D-Xylulose 5-phosphate <=> D-Ribulose 5-phosphate. D-Ribulose 5-phosphate <=> D-Xylulose 5-phosphate (R01529, EC 5.1.3.1). Catalysed by ribulose-phosphate 3-epimerase: ISF26_07675.
(14) D-Ribulose 5-phosphate <=> D-Ribulose 1,5-bisphosphate. ATP + D-Ribulose 5-phosphate <=> ADP + D-Ribulose 1,5-bisphosphate (R01523, EC 2.7.1.19). Catalysed by phosphoribulokinase: ISF26_00720, ISF26_11810, ISF26_22740.

## Pentose phosphate pathway (Pentose phosphate cycle) (module M00004, complete in this genome)
(1) beta-D-Glucose 6-phosphate <=> D-Glucono-1,5-lactone 6-phosphate. beta-D-Glucose 6-phosphate + NADP+ <=> D-Glucono-1,5-lactone 6-phosphate + NADPH + H+ (R02736, EC 1.1.1.363, 1.1.1.49). Catalysed by glucose-6-phosphate 1-dehydrogenase: ISF26_01335, zwf (ISF26_07965). Alternatively: beta-D-Glucose 6-phosphate + NAD+ <=> D-Glucono-1,5-lactone 6-phosphate + NADH + H+ (R10907, EC 1.1.1.363). Catalysed by glucose-6-phosphate 1-dehydrogenase: ISF26_01335, zwf.
(2) D-Glucono-1,5-lactone 6-phosphate <=> 6-Phospho-D-gluconate. D-Glucono-1,5-lactone 6-phosphate + H2O <=> 6-Phospho-D-gluconate (R02035, EC 3.1.1.31). Catalysed by 6-phosphogluconolactonase: pgl (ISF26_07955).
(3) 6-Phospho-D-gluconate <=> D-Ribulose 5-phosphate. 6-Phospho-D-gluconate + NADP+ <=> D-Ribulose 5-phosphate + CO2 + NADPH + H+ (R01528, EC 1.1.1.44). Catalysed by 6-phosphogluconate dehydrogenase: gnd (ISF26_01330), gndA (ISF26_17385). Alternatively: 6-Phospho-D-gluconate + NAD+ <=> D-Ribulose 5-phosphate + CO2 + NADH + H+ (R10221, EC 1.1.1.343). Catalysed by 6-phosphogluconate dehydrogenase: gnd, gndA.
(4) D-Ribulose 5-phosphate <=> D-Xylulose 5-phosphate. Reaction R01529 (ISF26_07675), as in step 13 of module M00165.
(5) From the product of step 3: D-Ribulose 5-phosphate <=> D-Ribose 5-phosphate. Reaction R01056 (rpiA, rpiB), as in step 12 of module M00165.
(6) D-Ribose 5-phosphate + D-Xylulose 5-phosphate <=> Sedoheptulose 7-phosphate + D-Glyceraldehyde 3-phosphate. Reaction R01641 (tkt), as in step 11 of module M00165.
(7) Sedoheptulose 7-phosphate + D-Glyceraldehyde 3-phosphate <=> D-Erythrose 4-phosphate + D-Fructose 6-phosphate. Reaction R08575 (ISF26_02030, tal), as in step 9 of module M00165.
(8) D-Erythrose 4-phosphate + D-Xylulose 5-phosphate <=> D-Fructose 6-phosphate + D-Glyceraldehyde 3-phosphate. Reaction R01067 (tkt), as in step 7 of module M00165.
(9) D-Fructose 6-phosphate <=> alpha-D-Glucose 6-phosphate. alpha-D-Glucose 6-phosphate <=> D-Fructose 6-phosphate (R13199, EC 5.3.1.9). Catalysed by glucose-6-phosphate isomerase: pgi (ISF26_06535).
(10) alpha-D-Glucose 6-phosphate <=> beta-D-Glucose 6-phosphate (R02739, EC 5.3.1.9). Catalysed by glucose-6-phosphate isomerase: pgi.

## Valine/isoleucine biosynthesis, pyruvate => valine / 2-oxobutanoate => isoleucine (module M00019, complete in this genome)
(1) Pyruvate <=> (S)-2-Acetolactate. (S)-2-Acetolactate + CO2 <=> 2 Pyruvate (R00226, EC 2.2.1.6). Catalysed by acetolactate synthase I/II/III large subunit: ISF26_03270, ilvB (ISF26_20715); acetolactate synthase I/III small subunit: ilvN (ISF26_20240).
(2) (S)-2-Acetolactate <=> 3-Hydroxy-3-methyl-2-oxobutanoic acid (R05071, EC 1.1.1.86). Catalysed by ketol-acid reductoisomerase: ilvC (ISF26_02475).
(3) 3-Hydroxy-3-methyl-2-oxobutanoic acid => (R)-2,3-Dihydroxy-3-methylbutanoate. (R)-2,3-Dihydroxy-3-methylbutanoate + NADP+ <=> 3-Hydroxy-3-methyl-2-oxobutanoic acid + NADPH + H+ (R04440, EC 1.1.1.86). Catalysed by ketol-acid reductoisomerase: ilvC.
Alternative to steps 2-3: (S)-2-Acetolactate => (R)-2,3-Dihydroxy-3-methylbutanoate. (R)-2,3-Dihydroxy-3-methylbutanoate + NADP+ <=> (S)-2-Acetolactate + NADPH + H+ (R04439, EC 1.1.1.86). Catalysed by ketol-acid reductoisomerase: ilvC.
(4) (R)-2,3-Dihydroxy-3-methylbutanoate <=> 3-Methyl-2-oxobutanoic acid. (R)-2,3-Dihydroxy-3-methylbutanoate <=> 3-Methyl-2-oxobutanoic acid + H2O (R04441, EC 4.2.1.9). Catalysed by dihydroxy-acid dehydratase: ilvD (ISF26_16130).
(5) 3-Methyl-2-oxobutanoic acid <=> L-Valine. L-Valine + 2-Oxoglutarate <=> 3-Methyl-2-oxobutanoic acid + L-Glutamate (R01214, EC 2.6.1.42). Catalysed by branched-chain amino acid aminotransferase: ISF26_05630, ISF26_22220.
(6) New starting compound: 2-Oxobutanoate <=> (S)-2-Aceto-2-hydroxybutanoate. Pyruvate + 2-Oxobutanoate <=> (S)-2-Aceto-2-hydroxybutanoate + CO2 (R08648, EC 2.2.1.6). Catalysed by acetolactate synthase I/II/III large subunit: ISF26_03270, ilvB; acetolactate synthase I/III small subunit: ilvN.
(7) (S)-2-Aceto-2-hydroxybutanoate <=> (R)-3-Hydroxy-3-methyl-2-oxopentanoate (R05069, EC 1.1.1.86). Catalysed by ketol-acid reductoisomerase: ilvC.
(8) (R)-3-Hydroxy-3-methyl-2-oxopentanoate => (R)-2,3-Dihydroxy-3-methylpentanoate. (R)-2,3-Dihydroxy-3-methylpentanoate + NADP+ <=> (R)-3-Hydroxy-3-methyl-2-oxopentanoate + NADPH + H+ (R05068, EC 1.1.1.86). Catalysed by ketol-acid reductoisomerase: ilvC.
(9) (R)-2,3-Dihydroxy-3-methylpentanoate <=> (S)-3-Methyl-2-oxopentanoic acid. (R)-2,3-Dihydroxy-3-methylpentanoate <=> (S)-3-Methyl-2-oxopentanoic acid + H2O (R05070, EC 4.2.1.9). Catalysed by dihydroxy-acid dehydratase: ilvD.
(10) (S)-3-Methyl-2-oxopentanoic acid <=> L-Isoleucine. L-Isoleucine + 2-Oxoglutarate <=> (S)-3-Methyl-2-oxopentanoic acid + L-Glutamate (R02199, EC 2.6.1.42). Catalysed by branched-chain amino acid aminotransferase: ISF26_05630, ISF26_22220.

## De novo purine biosynthesis, PRPP + glutamine => IMP (module M00048, complete in this genome)
(1) 5-Phospho-alpha-D-ribose 1-diphosphate + L-Glutamine <=> 5-Phosphoribosylamine. 5-Phosphoribosylamine + Diphosphate + L-Glutamate <=> L-Glutamine + 5-Phospho-alpha-D-ribose 1-diphosphate + H2O (R01072, EC 2.4.2.14). Catalysed by amidophosphoribosyltransferase: ISF26_18805.
(2) 5-Phosphoribosylamine <=> 5'-Phosphoribosylglycinamide. ATP + 5-Phosphoribosylamine + Glycine <=> ADP + Orthophosphate + 5'-Phosphoribosylglycinamide (R04144, EC 6.3.4.13). Catalysed by phosphoribosylamine---glycine ligase: purD (ISF26_03390).
(3) 5'-Phosphoribosylglycinamide <=> 5'-Phosphoribosyl-N-formylglycinamide. 10-Formyltetrahydrofolate + 5'-Phosphoribosylglycinamide <=> Tetrahydrofolate + 5'-Phosphoribosyl-N-formylglycinamide (R04325, EC 2.1.2.2). Catalysed by phosphoribosylglycinamide formyltransferase 1: ISF26_16755.
(4) 5'-Phosphoribosyl-N-formylglycinamide <=> 2-(Formamido)-N1-(5'-phosphoribosyl)acetamidine. ATP + 5'-Phosphoribosyl-N-formylglycinamide + L-Glutamine + H2O <=> ADP + Orthophosphate + 2-(Formamido)-N1-(5'-phosphoribosyl)acetamidine + L-Glutamate (R04463, EC 6.3.5.3). Catalysed by phosphoribosylformylglycinamidine synthase subunit PurS: purS (ISF26_04115); phosphoribosylformylglycinamidine synthase subunit PurQ / glutaminase: purQ (ISF26_19485); phosphoribosylformylglycinamidine synthase subunit PurL: purL (ISF26_18810).
(5) 2-(Formamido)-N1-(5'-phosphoribosyl)acetamidine <=> Aminoimidazole ribotide. ATP + 2-(Formamido)-N1-(5'-phosphoribosyl)acetamidine <=> ADP + Orthophosphate + Aminoimidazole ribotide (R04208, EC 6.3.3.1). Catalysed by phosphoribosylformylglycinamidine cyclo-ligase: ISF26_15140.
(6) Aminoimidazole ribotide <=> 5-Carboxyamino-1-(5-phospho-D-ribosyl)imidazole. ATP + Aminoimidazole ribotide + HCO3- <=> ADP + Orthophosphate + 5-Carboxyamino-1-(5-phospho-D-ribosyl)imidazole (R07404, EC 6.3.4.18). Catalysed by 5-(carboxyamino)imidazole ribonucleotide synthase: ISF26_12885.
(7) 5-Carboxyamino-1-(5-phospho-D-ribosyl)imidazole <=> 1-(5-Phospho-D-ribosyl)-5-amino-4-imidazolecarboxylate (R07405, EC 5.4.99.18). Catalysed by 5-(carboxyamino)imidazole ribonucleotide mutase: purE (ISF26_12890).
(8) 1-(5-Phospho-D-ribosyl)-5-amino-4-imidazolecarboxylate <=> 1-(5'-Phosphoribosyl)-5-amino-4-(N-succinocarboxamide)-imidazole. ATP + 1-(5-Phospho-D-ribosyl)-5-amino-4-imidazolecarboxylate + L-Aspartate <=> ADP + Orthophosphate + 1-(5'-Phosphoribosyl)-5-amino-4-(N-succinocarboxamide)-imidazole (R04591, EC 6.3.2.6). Catalysed by phosphoribosylaminoimidazole-succinocarboxamide synthase: ISF26_00100.
(9) 1-(5'-Phosphoribosyl)-5-amino-4-(N-succinocarboxamide)-imidazole <=> 1-(5'-Phosphoribosyl)-5-amino-4-imidazolecarboxamide. 1-(5'-Phosphoribosyl)-5-amino-4-(N-succinocarboxamide)-imidazole <=> Fumarate + 1-(5'-Phosphoribosyl)-5-amino-4-imidazolecarboxamide (R04559, EC 4.3.2.2). Catalysed by adenylosuccinate lyase: ISF26_13555.
(10) 1-(5'-Phosphoribosyl)-5-amino-4-imidazolecarboxamide <=> 1-(5'-Phosphoribosyl)-5-formamido-4-imidazolecarboxamide. 10-Formyltetrahydrofolate + 1-(5'-Phosphoribosyl)-5-amino-4-imidazolecarboxamide <=> Tetrahydrofolate + 1-(5'-Phosphoribosyl)-5-formamido-4-imidazolecarboxamide (R04560, EC 2.1.2.3). Catalysed by phosphoribosylaminoimidazolecarboxamide formyltransferase / IMP cyclohydrolase: purH (ISF26_16570).
(11) 1-(5'-Phosphoribosyl)-5-formamido-4-imidazolecarboxamide <=> IMP. IMP + H2O <=> 1-(5'-Phosphoribosyl)-5-formamido-4-imidazolecarboxamide (R01127, EC 3.5.4.10). Catalysed by phosphoribosylaminoimidazolecarboxamide formyltransferase / IMP cyclohydrolase: purH.

## Heme biosynthesis, plants and bacteria, glutamate => heme (module M00121, complete in this genome)
(1) L-Glutamate <=> L-Glutamyl-tRNA(Glu). tRNA(Glu) + L-Glutamate + ATP <=> L-Glutamyl-tRNA(Glu) + Diphosphate + AMP (R05578, EC 6.1.1.17). Catalysed by glutamyl-tRNA synthetase: ISF26_14830.
(2) L-Glutamyl-tRNA(Glu) <=> (S)-4-Amino-5-oxopentanoate. L-Glutamyl-tRNA(Glu) + NADPH + H+ <=> (S)-4-Amino-5-oxopentanoate + tRNA(Glu) + NADP+ (R04109, EC 1.2.1.70). Catalysed by glutamyl-tRNA reductase: ISF26_18630.
(3) (S)-4-Amino-5-oxopentanoate <=> 5-Aminolevulinate. 5-Aminolevulinate <=> (S)-4-Amino-5-oxopentanoate (R02272, EC 5.4.3.8). Catalysed by glutamate-1-semialdehyde 2,1-aminomutase: hemL (ISF26_20205).
(4) 5-Aminolevulinate <=> Porphobilinogen. 2 5-Aminolevulinate <=> Porphobilinogen + 2 H2O (R00036, EC 4.2.1.24). Catalysed by porphobilinogen synthase: hemB (ISF26_06035).
(5) Porphobilinogen <=> Hydroxymethylbilane. 4 Porphobilinogen + H2O <=> Hydroxymethylbilane + 4 Ammonia (R00084, EC 2.5.1.61). Catalysed by hydroxymethylbilane synthase: hemC (ISF26_09180).
(6) Hydroxymethylbilane <=> Uroporphyrinogen III. Hydroxymethylbilane <=> Uroporphyrinogen III + H2O (R03165, EC 4.2.1.75). Catalysed by uroporphyrinogen III methyltransferase / synthase: cobA (ISF26_05600).
(7) Uroporphyrinogen III <=> Coproporphyrinogen III. Uroporphyrinogen III <=> Coproporphyrinogen III + 4 CO2 (R03197, EC 4.1.1.37). Catalysed by uroporphyrinogen decarboxylase: ISF26_21960.
(8) Coproporphyrinogen III <=> Protoporphyrinogen IX. Coproporphyrinogen III + Oxygen <=> Protoporphyrinogen IX + 2 CO2 + 2 H2O (R03220, EC 1.3.3.3). Catalysed by coproporphyrinogen III oxidase: hemF (ISF26_21955).
(9) Protoporphyrinogen IX <=> Protoporphyrin. Protoporphyrinogen IX + 3 Oxygen <=> Protoporphyrin + 3 Hydrogen peroxide (R03222, EC 1.3.3.4). Catalysed by protoporphyrinogen/coproporphyrinogen III oxidase: hemG (ISF26_17945). Alternatively: Protoporphyrinogen IX + 3 Acceptor <=> Protoporphyrin + 3 Reduced acceptor (R12605, EC 1.3.99.-). Catalysed by protoporphyrinogen IX oxidase: hemJ (ISF26_03130).
(10) Protoporphyrin <=> Heme. Protoporphyrin + Fe2+ <=> Heme + 2 H+ (R00310, EC 4.98.1.1). Catalysed by protoporphyrin/coproporphyrin ferrochelatase: ISF26_17410.

## Histidine biosynthesis, PRPP => histidine (module M00026, complete in this genome)
(1) 5-Phospho-alpha-D-ribose 1-diphosphate <=> 1-(5-Phospho-D-ribosyl)-ATP. 1-(5-Phospho-D-ribosyl)-ATP + Diphosphate <=> ATP + 5-Phospho-alpha-D-ribose 1-diphosphate (R01071, EC 2.4.2.17). Catalysed by ATP phosphoribosyltransferase: ISF26_21100; ATP phosphoribosyltransferase regulatory subunit: ISF26_09425.
(2) 1-(5-Phospho-D-ribosyl)-ATP <=> Phosphoribosyl-AMP. 1-(5-Phospho-D-ribosyl)-ATP + H2O <=> Phosphoribosyl-AMP + Diphosphate (R04035, EC 3.6.1.31). Catalysed by phosphoribosyl-AMP cyclohydrolase / phosphoribosyl-ATP pyrophosphohydrolase: ISF26_18585.
(3) Phosphoribosyl-AMP <=> 5-(5-Phospho-D-ribosylaminoformimino)-1-(5-phosphoribosyl)-imidazole-4-carboxamide. Phosphoribosyl-AMP + H2O <=> 5-(5-Phospho-D-ribosylaminoformimino)-1-(5-phosphoribosyl)-imidazole-4-carboxamide (R04037, EC 3.5.4.19). Catalysed by phosphoribosyl-AMP cyclohydrolase / phosphoribosyl-ATP pyrophosphohydrolase: ISF26_18585.
(4) 5-(5-Phospho-D-ribosylaminoformimino)-1-(5-phosphoribosyl)-imidazole-4-carboxamide <=> N-(5'-Phospho-D-1'-ribulosylformimino)-5-amino-1-(5''-phospho-D-ribosyl)-4-imidazolecarboxamide (R04640, EC 5.3.1.16). Catalysed by phosphoribosylformimino-5-aminoimidazole carboxamide ribotide isomerase: hisA (ISF26_15055).
(5) N-(5'-Phospho-D-1'-ribulosylformimino)-5-amino-1-(5''-phospho-D-ribosyl)-4-imidazolecarboxamide <=> D-erythro-1-(Imidazol-4-yl)glycerol 3-phosphate. N-(5'-Phospho-D-1'-ribulosylformimino)-5-amino-1-(5''-phospho-D-ribosyl)-4-imidazolecarboxamide + L-Glutamine <=> D-erythro-1-(Imidazol-4-yl)glycerol 3-phosphate + 1-(5'-Phosphoribosyl)-5-amino-4-imidazolecarboxamide + L-Glutamate (R04558, EC 4.3.2.10). Catalysed by imidazole glycerol-phosphate synthase subunit HisF: hisF (ISF26_19945); imidazole glycerol-phosphate synthase subunit HisH: hisH (ISF26_20070).
(6) D-erythro-1-(Imidazol-4-yl)glycerol 3-phosphate <=> 3-(Imidazol-4-yl)-2-oxopropyl phosphate. D-erythro-1-(Imidazol-4-yl)glycerol 3-phosphate <=> 3-(Imidazol-4-yl)-2-oxopropyl phosphate + H2O (R03457, EC 4.2.1.19). Catalysed by imidazoleglycerol-phosphate dehydratase: hisB (ISF26_03600).
(7) 3-(Imidazol-4-yl)-2-oxopropyl phosphate <=> L-Histidinol phosphate. L-Histidinol phosphate + 2-Oxoglutarate <=> 3-(Imidazol-4-yl)-2-oxopropyl phosphate + L-Glutamate (R03243, EC 2.6.1.9). Catalysed by histidinol-phosphate aminotransferase: ISF26_02650, ISF26_19475.
(8) L-Histidinol phosphate <=> L-Histidinol. L-Histidinol phosphate + H2O <=> L-Histidinol + Orthophosphate (R03013, EC 3.1.3.15). Catalysed by histidinol-phosphatase: ISF26_06250.
(9) L-Histidinol <=> L-Histidinal. L-Histidinol + NAD+ <=> L-Histidinal + NADH + H+ (R03012, EC 1.1.1.23). Catalysed by histidinol dehydrogenase: hisD (ISF26_19480).
(10) L-Histidinal <=> L-Histidine. L-Histidinal + H2O + NAD+ <=> L-Histidine + NADH + H+ (R01163, EC 1.1.1.23). Catalysed by histidinol dehydrogenase: hisD.

## Lysine biosynthesis, DAP aminotransferase pathway, aspartate => lysine (module M00527, complete in this genome)
(1) L-Aspartate <=> 4-Phospho-L-aspartate. ATP + L-Aspartate <=> ADP + 4-Phospho-L-aspartate (R00480, EC 2.7.2.4). Catalysed by aspartate kinase: ISF26_08415.
(2) 4-Phospho-L-aspartate <=> L-Aspartate 4-semialdehyde. L-Aspartate 4-semialdehyde + Orthophosphate + NADP+ <=> 4-Phospho-L-aspartate + NADPH + H+ (R02291, EC 1.2.1.11). Catalysed by aspartate-semialdehyde dehydrogenase: ISF26_11595.
(3) L-Aspartate 4-semialdehyde <=> (2S,4S)-4-Hydroxy-2,3,4,5-tetrahydrodipicolinate. L-Aspartate 4-semialdehyde + Pyruvate <=> (2S,4S)-4-Hydroxy-2,3,4,5-tetrahydrodipicolinate + H2O (R10147, EC 4.3.3.7). Catalysed by 4-hydroxy-tetrahydrodipicolinate synthase: dapA (ISF26_11600).
(4) (2S,4S)-4-Hydroxy-2,3,4,5-tetrahydrodipicolinate <=> 2,3,4,5-Tetrahydrodipicolinate. 2,3,4,5-Tetrahydrodipicolinate + NAD+ + H2O <=> (2S,4S)-4-Hydroxy-2,3,4,5-tetrahydrodipicolinate + NADH + H+ (R04198, EC 1.17.1.8). Catalysed by 4-hydroxy-tetrahydrodipicolinate reductase: ISF26_07830. Alternatively: 2,3,4,5-Tetrahydrodipicolinate + NADP+ + H2O <=> (2S,4S)-4-Hydroxy-2,3,4,5-tetrahydrodipicolinate + NADPH + H+ (R04199, EC 1.17.1.8). Catalysed by 4-hydroxy-tetrahydrodipicolinate reductase: ISF26_07830.
(5) 2,3,4,5-Tetrahydrodipicolinate <=> LL-2,6-Diaminoheptanedioate. LL-2,6-Diaminoheptanedioate + 2-Oxoglutarate <=> 2,3,4,5-Tetrahydrodipicolinate + L-Glutamate + H2O (R07613, EC 2.6.1.83). Catalysed by LL-diaminopimelate aminotransferase: dapL (ISF26_02590).
(6) LL-2,6-Diaminoheptanedioate <=> meso-2,6-Diaminoheptanedioate (R02735, EC 5.1.1.7). Catalysed by diaminopimelate epimerase: ISF26_17545.
(7) meso-2,6-Diaminoheptanedioate <=> L-Lysine. meso-2,6-Diaminoheptanedioate <=> L-Lysine + CO2 (R00451, EC 4.1.1.20). Catalysed by diaminopimelate decarboxylase: lysA (ISF26_07305).

## Citrate cycle, first carbon oxidation, oxaloacetate => 2-oxoglutarate (module M00010, complete in this genome)
(1) Oxaloacetate + Acetyl-CoA <=> Citrate. Citrate + CoA <=> Acetyl-CoA + H2O + Oxaloacetate (R00351, EC 2.3.3.5). Catalysed by 2-methylcitrate synthase: ISF26_21410.
(2) Citrate <=> Isocitrate. Citrate <=> cis-Aconitate + H2O (R01325, EC 4.2.1.3). Catalysed by aconitate hydratase A / 2-methylisocitrate dehydratase: ISF26_02505. Then: Isocitrate <=> cis-Aconitate + H2O (R01900, EC 4.2.1.3). Catalysed by aconitate hydratase A / 2-methylisocitrate dehydratase: ISF26_02505. Alternatively: Citrate <=> Isocitrate (R01324, EC 4.2.1.3). Catalysed by aconitate hydratase A / 2-methylisocitrate dehydratase: ISF26_02505.
(3) Isocitrate <=> 2-Oxoglutarate. Isocitrate + NADP+ <=> Oxalosuccinate + NADPH + H+ (R01899, EC 1.1.1.42). Catalysed by isocitrate dehydrogenase: ISF26_09085. Then: Oxalosuccinate <=> 2-Oxoglutarate + CO2 (R00268, EC 1.1.1.42). Catalysed by isocitrate dehydrogenase: ISF26_09085. Alternatively: Isocitrate + NADP+ <=> 2-Oxoglutarate + CO2 + NADPH + H+ (R00267, EC 1.1.1.42). Catalysed by isocitrate dehydrogenase: ISF26_09085. Alternatively: Isocitrate + NAD+ <=> 2-Oxoglutarate + CO2 + NADH + H+ (R00709, EC 1.1.1.41). Catalysed by isocitrate dehydrogenase (NAD+): ISF26_14300.

## PreQ1 biosynthesis, GTP => 7-Aminomethyl-7-deazaguanine (module M00988, complete in this genome)
(1) GTP <=> Formamidopyrimidine nucleoside triphosphate. GTP + H2O <=> Formamidopyrimidine nucleoside triphosphate (R00428, EC 3.5.4.16). Catalysed by GTP cyclohydrolase IA: folE (ISF26_01920).
(2) Formamidopyrimidine nucleoside triphosphate <=> 2,5-Diaminopyrimidine nucleoside triphosphate. Formamidopyrimidine nucleoside triphosphate + H2O <=> 2,5-Diaminopyrimidine nucleoside triphosphate + Formate (R05046, EC 3.5.4.16). Catalysed by GTP cyclohydrolase IA: folE.
(3) 2,5-Diaminopyrimidine nucleoside triphosphate <=> 2,5-Diamino-6-(5'-triphosphoryl-3',4'-trihydroxy-2'-oxopentyl)-amino-4-oxopyrimidine (R05048, EC 3.5.4.16). Catalysed by GTP cyclohydrolase IA: folE.
(4) 2,5-Diamino-6-(5'-triphosphoryl-3',4'-trihydroxy-2'-oxopentyl)-amino-4-oxopyrimidine <=> 7,8-Dihydroneopterin 3'-triphosphate. 7,8-Dihydroneopterin 3'-triphosphate + H2O <=> 2,5-Diamino-6-(5'-triphosphoryl-3',4'-trihydroxy-2'-oxopentyl)-amino-4-oxopyrimidine (R04639, EC 3.5.4.16). Catalysed by GTP cyclohydrolase IA: folE.
(5) 7,8-Dihydroneopterin 3'-triphosphate <=> 6-Carboxy-5,6,7,8-tetrahydropterin. 7,8-Dihydroneopterin 3'-triphosphate + H2O <=> 6-Carboxy-5,6,7,8-tetrahydropterin + Acetaldehyde + Triphosphate (R09959, EC 4.1.2.50). Catalysed by 6-pyruvoyltetrahydropterin/6-carboxytetrahydropterin synthase: ISF26_01790.
(6) 6-Carboxy-5,6,7,8-tetrahydropterin <=> 7-Carboxy-7-carbaguanine. 6-Carboxy-5,6,7,8-tetrahydropterin <=> 7-Carboxy-7-carbaguanine + Ammonia (R10002, EC 4.3.99.3). Catalysed by 7-carboxy-7-deazaguanine synthase: ISF26_03150.
(7) 7-Carboxy-7-carbaguanine <=> 7-Cyano-7-carbaguanine. 2 ATP + Ammonia + 7-Carboxy-7-carbaguanine <=> 2 AMP + 2 Diphosphate + 7-Cyano-7-carbaguanine (R09978, EC 6.3.4.20). Catalysed by 7-cyano-7-deazaguanine synthase: queC (ISF26_03145).
(8) 7-Cyano-7-carbaguanine <=> 7-Aminomethyl-7-carbaguanine. 7-Aminomethyl-7-carbaguanine + 2 NADP+ <=> 7-Cyano-7-carbaguanine + 2 NADPH + 2 H+ (R07605, EC 1.7.1.13). Catalysed by 7-cyano-7-deazaguanine reductase: queF (ISF26_01865).

## Glycolysis, core module involving three-carbon compounds (module M00002, complete in this genome)
(1) Glycerone phosphate <=> D-Glyceraldehyde 3-phosphate. Reaction R01015 (ISF26_11025), as in step 4 of module M00165.
